Gut microbiome atlas model msp_0916: Fatty acid elongation
Organism: Bifidobacterium animalis (metagenomic species pangenome msp_0916)
6 reactions.
The model file names no subsystems; reactions are grouped by the subsystem or pathway that their identifiers have in BiGG, VMH, KEGG or MetaCyc, so a group may be only a fragment of its pathway.

1. Acetyl-CoA:acetyl-CoA C-acetyltransferase, EC 2.3.1.9, 2.3.1.16
   CoA + 3-Oxohexanoyl-CoA => Acetyl-CoA + Butyryl-CoA  (cytosol)

2. Octanoyl-CoA:acetyl-CoA C-acyltransferase, EC 2.3.1.16
   CoA + 3-Oxodecanoyl-CoA => Acetyl-CoA + Octanoyl-CoA  (cytosol)

3. myristoyl-CoA:acetylCoA C-myristoyltransferase, EC 2.3.1.16, 2.3.1.155
   CoA + 3-Oxopalmitoyl-CoA => Acetyl-CoA + Myristoyl-CoA  (cytosol)

4. Decanoyl-CoA:acetyl-CoA C-acyltransferase, EC 2.3.1.16
   CoA + 3-Oxododecanoyl-CoA => Acetyl-CoA + Decanoyl-CoA  (cytosol)

5. Hexanoyl-CoA:acetyl-CoA C-acyltransferase, EC 2.3.1.16
   CoA + 3-Oxooctanoyl-CoA => Acetyl-CoA + Hexanoyl-CoA  (cytosol)

6. Lauroyl-CoA:acetyl-CoA C-acyltransferase, EC 2.3.1.16
   CoA + 3-Oxotetradecanoyl-CoA => Acetyl-CoA + Lauroyl-CoA  (cytosol)